A KEGG organism pathway
Organism: Helicobacter pylori UM032 (Prokaryotes > Bacteria > Campylobacterota > Helicobacter)
Projected from a reference pathway through KEGG orthologs, so not all of it need apply to this organism.

Reactions
* O-Phospho-4-hydroxy-L-threonine => 2-Amino-3-oxo-4-phosphonooxybutyrate. O-Phospho-4-hydroxy-L-threonine + NAD+ <=> 2-Amino-3-oxo-4-phosphonooxybutyrate + NADH + H+ (R05681, EC 1.1.1.262). Catalysed by 4-hydroxythreonine-4-phosphate dehydrogenase: pdxA (K747_08475).
* 2-Amino-3-oxo-4-phosphonooxybutyrate => 3-Amino-2-oxopropyl phosphate. 2-Amino-3-oxo-4-phosphonooxybutyrate <=> 3-Amino-2-oxopropyl phosphate + CO2 (R07406, EC 1.1.1.262). Catalysed by 4-hydroxythreonine-4-phosphate dehydrogenase: pdxA.
* 3-Amino-2-oxopropyl phosphate => Pyridoxine phosphate. 3-Amino-2-oxopropyl phosphate + 1-Deoxy-D-xylulose 5-phosphate <=> Pyridoxine phosphate + Orthophosphate + 2 H2O (R05838, EC 2.6.99.2). Catalysed by pyridoxine 5-phosphate synthase: K747_08470.
* O-Phospho-4-hydroxy-L-threonine => 4-Hydroxy-L-threonine. O-Phospho-4-hydroxy-L-threonine + H2O <=> 4-Hydroxy-L-threonine + Orthophosphate (R05086, EC 4.2.3.1). Catalysed by threonine synthase: K747_12405.

Name of this pathway: Vitamin B6 metabolism - Helicobacter pylori UM032
KEGG pathway hpyr00750
Class: Metabolism > Metabolism of cofactors and vitamins
